Thiamine metabolism in an organism or community that the file does not name
Subsystem of SRR9274822.asm1 (Gibbons-Lab/2021_microbiome_course_data), a genome-scale metabolic model of an organism or community that the file does not name. It holds 4 reactions and 2 genes.
The model file names no subsystems; reactions are grouped by the subsystem or pathway that their identifiers have in BiGG, VMH, KEGG or MetaCyc, so a group may be only a fragment of its pathway.

1. 4 amino 5 hydroxymethyl 2 methylpyrimidine synthetase (AHMMPS)
   5-amino-1-(5-phospho-D-ribosyl)imidazole + 2 H+ => 4-Amino-5-hydroxymethyl-2-methylpyrimidine + Glycolaldehyde + Phosphate  (cytosol)
   Genes: k141_61_217

2. Thiamin phosphatase (THMP), EC 3.1.3.2
   H2O + Thiamin monophosphate => Phosphate + Thiamin  (cytosol)

3. Thiaminase (TMN), EC 3.5.99.2
   H2O + Thiamin => 4-Amino-5-hydroxymethyl-2-methylpyrimidine + 4-Methyl-5-(2-hydroxyethyl)-thiazole + H+  (cytosol)

4. Thiazole synthesis from xylulose (THZSN_1)
   L-Cysteine + 1-deoxy-D-xylulose + Oxidized ferredoxin + L-Tyrosine => 4-Hydroxy-benzyl alcohol + 4-Methyl-5-(2-hydroxyethyl)-thiazole + CO2 + Reduced ferredoxin + H2O + 2 H+ + Ammonium + Pyruvate  (cytosol)
   Genes: k141_33_102